One subsystem of Path2Models BMID000000141530, a genome-scale metabolic model of Arthrobacter chlorophenolicus (strain A6 / ATCC 700700 / DSM 12829 / JCM 12360): 12 reactions and 9 genes.
The model assigns no subsystems; reactions are grouped by the KEGG pathway of their KEGG reaction, so a group may be only a fragment of its pathway. Arrows are two-way because the pipeline did not curate directions.

- FADH2 + OPC4-trans-2-enoyl-CoA <-> OPC4-CoA + FAD in the intracellular. R07896 (EC 1.3.3.6), encoded by Achl_1889.
- CoA + OPC6-3-ketoacyl-CoA <-> acetyl-CoA(4-) + OPC4-CoA in the intracellular. R07895 (EC 2.3.1.16), encoded by Achl_1648 or MetaCyc_GH1A_1678_MONOMER.
- CoA + OPC4-3-ketoacyl-CoA <-> acetyl-CoA(4-) + jasmonoyl-CoA in the intracellular. R07899 (EC 2.3.1.16), encoded by Achl_1648 or MetaCyc_GH1A_1678_MONOMER.
- CoA + OPC8-3-ketoacyl-CoA <-> acetyl-CoA(4-) + OPC6-CoA in the intracellular. R07891 (EC 2.3.1.16), encoded by Achl_1648 or MetaCyc_GH1A_1678_MONOMER.
- FADH2 + OPC6-trans-2-enoyl-CoA <-> OPC6-CoA + FAD in the intracellular. R07892 (EC 1.3.3.6), encoded by Achl_1889.
- FADH2 + OPC8-trans-2-enoyl-CoA <-> OPC8-CoA + FAD in the intracellular. R07888 (EC 1.3.3.6), encoded by Achl_1889.
- H(+) + NADH(2-) + OPC6-3-ketoacyl-CoA <-> OPC6-3-hydroxyacyl-CoA + NAD(+) in the intracellular. R07894 (EC 1.1.1.211, 1.1.1.35), encoded by MetaCyc_GH1A_1677_MONOMER.
- H2O + OPC6-trans-2-enoyl-CoA <-> OPC6-3-hydroxyacyl-CoA in the intracellular. R07893 (EC 4.2.1.17, 4.2.1.74), encoded by MetaCyc_GH1A_640_MONOMER or MetaCyc_GH1A_3016_MONOMER or MetaCyc_GH1A_3110_MONOMER or MetaCyc_GH1A_3119_MONOMER or MetaCyc_GH1A_3367_MONOMER.
- H(+) + NADH(2-) + OPC4-3-ketoacyl-CoA <-> OPC4-3-hydroxyacyl-CoA + NAD(+) in the intracellular. R07898 (EC 1.1.1.211, 1.1.1.35), encoded by MetaCyc_GH1A_1677_MONOMER.
- H2O + OPC4-trans-2-enoyl-CoA <-> OPC4-3-hydroxyacyl-CoA in the intracellular. R07897 (EC 4.2.1.17, 4.2.1.74), encoded by MetaCyc_GH1A_640_MONOMER or MetaCyc_GH1A_3016_MONOMER or MetaCyc_GH1A_3110_MONOMER or MetaCyc_GH1A_3119_MONOMER or MetaCyc_GH1A_3367_MONOMER.
- H(+) + NADH(2-) + OPC8-3-ketoacyl-CoA <-> OPC8-3-hydroxyacyl-CoA + NAD(+) in the intracellular. R07890 (EC 1.1.1.211, 1.1.1.35), encoded by MetaCyc_GH1A_1677_MONOMER.
- H2O + OPC8-trans-2-enoyl-CoA <-> OPC8-3-hydroxyacyl-CoA in the intracellular. R07889 (EC 4.2.1.17, 4.2.1.74), encoded by MetaCyc_GH1A_640_MONOMER or MetaCyc_GH1A_3016_MONOMER or MetaCyc_GH1A_3110_MONOMER or MetaCyc_GH1A_3119_MONOMER or MetaCyc_GH1A_3367_MONOMER.

Genes: Achl_1889, Achl_1648, MetaCyc_GH1A_1678_MONOMER, MetaCyc_GH1A_1677_MONOMER, MetaCyc_GH1A_640_MONOMER, MetaCyc_GH1A_3016_MONOMER, MetaCyc_GH1A_3110_MONOMER, MetaCyc_GH1A_3119_MONOMER, MetaCyc_GH1A_3367_MONOMER

Subsystem: alpha-Linolenic acid metabolism